Transport, Inner Membrane in an organism or community that the file does not name (part 2 of 2)
Subsystem of SRR9275227.asm1 (Gibbons-Lab/2021_microbiome_course_data), a genome-scale metabolic model of an organism or community that the file does not name. It holds 209 reactions and 97 genes.
The model file names no subsystems; reactions are grouped by the subsystem or pathway that their identifiers have in BiGG, VMH, KEGG or MetaCyc, so a group may be only a fragment of its pathway.

107. Phosphatidate transport via ABC system (n-C12:0, periplasm) (PA120abcpp)
   ATP [cytosol] + H2O [cytosol] + 1,2-didodecanoyl-sn-glycerol 3-phosphate [cytosol] → ADP [cytosol] + H+ [cytosol] + 1,2-didodecanoyl-sn-glycerol 3-phosphate [periplasm] + Phosphate [cytosol]
   Genes: k141_64_43

108. Phosphatidate transport via ABC system (n-C14:0, periplasm) (PA140abcpp)
   ATP [cytosol] + H2O [cytosol] + 1,2-ditetradecanoyl-sn-glycerol 3-phosphate [cytosol] → ADP [cytosol] + H+ [cytosol] + 1,2-ditetradecanoyl-sn-glycerol 3-phosphate [periplasm] + Phosphate [cytosol]
   Genes: k141_64_43

109. Phosphatidate transport via ABC system (n-C14:1, periplasm) (PA141abcpp)
   ATP [cytosol] + H2O [cytosol] + 1,2-ditetradec-7-enoyl-sn-glycerol 3-phosphate [cytosol] → ADP [cytosol] + H+ [cytosol] + 1,2-ditetradec-7-enoyl-sn-glycerol 3-phosphate [periplasm] + Phosphate [cytosol]
   Genes: k141_64_43

110. Phosphatidate transport via ABC system (n-C16:0, periplasm) (PA160abcpp)
   ATP [cytosol] + H2O [cytosol] + 1,2-dihexadecanoyl-sn-glycerol 3-phosphate [cytosol] → ADP [cytosol] + H+ [cytosol] + 1,2-dihexadecanoyl-sn-glycerol 3-phosphate [periplasm] + Phosphate [cytosol]
   Genes: k141_64_43

111. Phosphatidate transport via ABC system (n-C16:1, periplasm) (PA161abcpp)
   ATP [cytosol] + H2O [cytosol] + 1,2-dihexadec-9-enoyl-sn-glycerol 3-phosphate [cytosol] → ADP [cytosol] + H+ [cytosol] + 1,2-dihexadec-9-enoyl-sn-glycerol 3-phosphate [periplasm] + Phosphate [cytosol]
   Genes: k141_64_43

112. Phosphatidate transport via ABC system (n-C18:0, periplasm) (PA180abcpp)
   ATP [cytosol] + H2O [cytosol] + 1,2-dioctadecanoyl-sn-glycerol 3-phosphate [cytosol] → ADP [cytosol] + H+ [cytosol] + 1,2-dioctadecanoyl-sn-glycerol 3-phosphate [periplasm] + Phosphate [cytosol]
   Genes: k141_64_43

113. Phosphatidate transport via ABC system (n-C18:1, periplasm) (PA181abcpp)
   ATP [cytosol] + H2O [cytosol] + 1,2-dioctadec-11-enoyl-sn-glycerol 3-phosphate [cytosol] → ADP [cytosol] + H+ [cytosol] + 1,2-dioctadec-11-enoyl-sn-glycerol 3-phosphate [periplasm] + Phosphate [cytosol]
   Genes: k141_64_43

114. Phosphatidylethanolamine transport via ABC system (n-C12:0, periplasm) (PE120abcpp)
   ATP [cytosol] + H2O [cytosol] + Phosphatidylethanolamine (didodecanoyl, n-C12:0) [cytosol] → ADP [cytosol] + H+ [cytosol] + Phosphatidylethanolamine (didodecanoyl, n-C12:0) [periplasm] + Phosphate [cytosol]
   Genes: k141_64_43

115. Phosphatidylethanolamine transport via ABC system (n-C14:0, periplasm) (PE140abcpp)
   ATP [cytosol] + H2O [cytosol] + Phosphatidylethanolamine (ditetradecanoyl, n-C14:0) [cytosol] → ADP [cytosol] + H+ [cytosol] + Phosphatidylethanolamine (ditetradecanoyl, n-C14:0) [periplasm] + Phosphate [cytosol]
   Genes: k141_64_43

116. Phosphatidylethanolamine transport via ABC system (n-C14:1, periplasm) (PE141abcpp)
   ATP [cytosol] + H2O [cytosol] + Phosphatidylethanolamine (ditetradec-7-enoyl, n-C14:1) [cytosol] → ADP [cytosol] + H+ [cytosol] + Phosphatidylethanolamine (ditetradec-7-enoyl, n-C14:1) [periplasm] + Phosphate [cytosol]
   Genes: k141_64_43

117. Phosphatidylethanolamine transport via ABC system (n-C16:0, periplasm) (PE160abcpp)
   ATP [cytosol] + H2O [cytosol] + Phosphatidylethanolamine (dihexadecanoyl, n-C16:0) [cytosol] → ADP [cytosol] + H+ [cytosol] + Phosphatidylethanolamine (dihexadecanoyl, n-C16:0) [periplasm] + Phosphate [cytosol]
   Genes: k141_64_43

118. Phosphatidylethanolamine transport via ABC system (n-C16:1, periplasm) (PE161abcpp)
   ATP [cytosol] + H2O [cytosol] + Phosphatidylethanolamine (dihexadec-9enoyl, n-C16:1) [cytosol] → ADP [cytosol] + H+ [cytosol] + Phosphatidylethanolamine (dihexadec-9enoyl, n-C16:1) [periplasm] + Phosphate [cytosol]
   Genes: k141_64_43

119. Phosphatidylethanolamine transport via ABC system (n-C18:0, periplasm) (PE180abcpp)
   ATP [cytosol] + H2O [cytosol] + Phosphatidylethanolamine (dioctadecanoyl, n-C18:0) [cytosol] → ADP [cytosol] + H+ [cytosol] + Phosphatidylethanolamine (dioctadecanoyl, n-C18:0) [periplasm] + Phosphate [cytosol]
   Genes: k141_64_43

120. Phosphatidylethanolamine transport via ABC system (n-C18:1, periplasm) (PE181abcpp)
   ATP [cytosol] + H2O [cytosol] + Phosphatidylethanolamine (dioctadec-11-enoyl, n-C18:1) [cytosol] → ADP [cytosol] + H+ [cytosol] + Phosphatidylethanolamine (dioctadec-11-enoyl, n-C18:1) [periplasm] + Phosphate [cytosol]
   Genes: k141_64_43

121. Phosphatidylglycerol transport via ABC system (n-C12:0, periplasm) (PG120abcpp)
   ATP [cytosol] + H2O [cytosol] + Phosphatidylglycerol (didodecanoyl, n-C12:0) [cytosol] → ADP [cytosol] + H+ [cytosol] + Phosphatidylglycerol (didodecanoyl, n-C12:0) [periplasm] + Phosphate [cytosol]
   Genes: k141_64_43

122. Phosphatidylglycerol transport via ABC system (n-C14:0, periplasm) (PG140abcpp)
   ATP [cytosol] + H2O [cytosol] + Phosphatidylglycerol (ditetradecanoyl, n-C14:0) [cytosol] → ADP [cytosol] + H+ [cytosol] + Phosphatidylglycerol (ditetradecanoyl, n-C14:0) [periplasm] + Phosphate [cytosol]
   Genes: k141_64_43

123. Phosphatidylglycerol transport via ABC system (n-C14:1, periplasm) (PG141abcpp)
   ATP [cytosol] + H2O [cytosol] + Phosphatidylglycerol (ditetradec-7-enoyl, n-C14:1) [cytosol] → ADP [cytosol] + H+ [cytosol] + Phosphatidylglycerol (ditetradec-7-enoyl, n-C14:1) [periplasm] + Phosphate [cytosol]
   Genes: k141_64_43

124. Phosphatidylglycerol transport via ABC system (n-C16:0, periplasm) (PG160abcpp)
   ATP [cytosol] + H2O [cytosol] + Phosphatidylglycerol (dihexadecanoyl, n-C16:0) [cytosol] → ADP [cytosol] + H+ [cytosol] + Phosphatidylglycerol (dihexadecanoyl, n-C16:0) [periplasm] + Phosphate [cytosol]
   Genes: k141_64_43

125. Phosphatidylglycerol transport via ABC system (n-C16:1, periplasm) (PG161abcpp)
   ATP [cytosol] + H2O [cytosol] + Phosphatidylglycerol (dihexadec-9-enoyl, n-C16:1) [cytosol] → ADP [cytosol] + H+ [cytosol] + Phosphatidylglycerol (dihexadec-9-enoyl, n-C16:1) [periplasm] + Phosphate [cytosol]
   Genes: k141_64_43

126. Phosphatidylglycerol transport via ABC system (n-C18:0, periplasm) (PG180abcpp)
   ATP [cytosol] + H2O [cytosol] + Phosphatidylglycerol (dioctadecanoyl, n-C18:0) [cytosol] → ADP [cytosol] + H+ [cytosol] + Phosphatidylglycerol (dioctadecanoyl, n-C18:0) [periplasm] + Phosphate [cytosol]
   Genes: k141_64_43

127. Phosphatidylglycerol transport via ABC system (n-C18:1, periplasm) (PG181abcpp)
   ATP [cytosol] + H2O [cytosol] + Phosphatidylglycerol (dioctadec-11-enoyl, n-C18:1) [cytosol] → ADP [cytosol] + H+ [cytosol] + Phosphatidylglycerol (dioctadec-11-enoyl, n-C18:1) [periplasm] + Phosphate [cytosol]
   Genes: k141_64_43

128. Phosphatidylglycerophosphate transport via ABC system (n-C12:0, periplasm) (PGP120abcpp)
   ATP [cytosol] + H2O [cytosol] + Phosphatidylglycerophosphate (didodecanoyl, n-C12:0) [cytosol] → ADP [cytosol] + H+ [cytosol] + Phosphatidylglycerophosphate (didodecanoyl, n-C12:0) [periplasm] + Phosphate [cytosol]
   Genes: k141_64_43

129. Phosphatidylglycerophosphate transport via ABC system (n-C14:0, periplasm) (PGP140abcpp)
   ATP [cytosol] + H2O [cytosol] + Phosphatidylglycerophosphate (ditetradecanoyl, n-C14:0) [cytosol] → ADP [cytosol] + H+ [cytosol] + Phosphatidylglycerophosphate (ditetradecanoyl, n-C14:0) [periplasm] + Phosphate [cytosol]
   Genes: k141_64_43

130. Phosphatidylglycerophosphate transport via ABC system (n-C14:1, periplasm) (PGP141abcpp)
   ATP [cytosol] + H2O [cytosol] + Phosphatidylglycerophosphate (ditetradec-7-enoyl, n-C14:1) [cytosol] → ADP [cytosol] + H+ [cytosol] + Phosphatidylglycerophosphate (ditetradec-7-enoyl, n-C14:1) [periplasm] + Phosphate [cytosol]
   Genes: k141_64_43

131. Phosphatidylglycerophosphate transport via ABC system (n-C16:0, periplasm) (PGP160abcpp)
   ATP [cytosol] + H2O [cytosol] + Phosphatidylglycerophosphate (dihexadecanoyl, n-C16:0) [cytosol] → ADP [cytosol] + H+ [cytosol] + Phosphatidylglycerophosphate (dihexadecanoyl, n-C16:0) [periplasm] + Phosphate [cytosol]
   Genes: k141_64_43

132. Phosphatidylglycerophosphate transport via ABC system (n-C16:1, periplasm) (PGP161abcpp)
   ATP [cytosol] + H2O [cytosol] + Phosphatidylglycerophosphate (dihexadec-9-enoyl, n-C16:1) [cytosol] → ADP [cytosol] + H+ [cytosol] + Phosphatidylglycerophosphate (dihexadec-9-enoyl, n-C16:1) [periplasm] + Phosphate [cytosol]
   Genes: k141_64_43

133. Phosphatidylglycerophosphate transport via ABC system (n-C18:0, periplasm) (PGP180abcpp)
   ATP [cytosol] + H2O [cytosol] + Phosphatidylglycerophosphate (dioctadecanoyl, n-C18:0) [cytosol] → ADP [cytosol] + H+ [cytosol] + Phosphatidylglycerophosphate (dioctadecanoyl, n-C18:0) [periplasm] + Phosphate [cytosol]
   Genes: k141_64_43

134. Phosphatidylglycerophosphate transport via ABC system (n-C18:1, periplasm) (PGP181abcpp)
   ATP [cytosol] + H2O [cytosol] + Phosphatidylglycerophosphate (dioctadec-11-enoyl, n-C18:1) [cytosol] → ADP [cytosol] + H+ [cytosol] + Phosphatidylglycerophosphate (dioctadec-11-enoyl, n-C18:1) [periplasm] + Phosphate [cytosol]
   Genes: k141_64_43

135. L-phenylalanine reversible transport via proton symport (periplasm) (PHEt2rpp)
   H+ [periplasm] + L-Phenylalanine [periplasm] → H+ [cytosol] + L-Phenylalanine [cytosol]
   Genes: k141_64_18

136. Na+/Propionate symporter (periplasm) (PPAt4pp)
   Sodium [periplasm] + Propionate (n-C3:0) [periplasm] → Sodium [cytosol] + Propionate (n-C3:0) [cytosol]
   Genes: k141_12_3

137. L-proline transport via ABC system (periplasm) (PROabcpp)
   ATP [cytosol] + H2O [cytosol] + L-Proline [periplasm] → ADP [cytosol] + H+ [cytosol] + Phosphate [cytosol] + L-Proline [cytosol]
   Genes: k141_38_179 or k141_64_8 or (k141_2_106 and k141_2_51 and k141_2_53) or (k141_72_199 and k141_72_200 and k141_72_201 and k141_72_202)

138. L-proline reversible transport via proton symport (periplasm) (PROt2rpp)
   H+ [periplasm] + L-Proline [periplasm] → H+ [cytosol] + L-Proline [cytosol]
   Genes: k141_2_44 or k141_64_18

139. Na+/Proline-L symporter (periplasm) (PROt4pp)
   Sodium [periplasm] + L-Proline [periplasm] → Sodium [cytosol] + L-Proline [cytosol]
   Genes: k141_12_3

140. Putrescine transport via ABC system (periplasm) (PTRCabcpp), EC 3.6.3.31
   ATP [cytosol] + H2O [cytosol] + Putrescine [periplasm] → ADP [cytosol] + H+ [cytosol] + Phosphate [cytosol] + Putrescine [cytosol]
   Genes: k141_25_27 or k141_3_29 or k141_65_9 or (k141_64_53 and k141_65_9)

141. Putrescine transport in via proton symport (PTRCt2pp)
   H+ [periplasm] + Putrescine [periplasm] → H+ [cytosol] + Putrescine [cytosol]
   Genes: k141_39_4

142. Quinate transport (periplasm) (QUIN2tpp)
   Quinate [periplasm] ⇌ Quinate [cytosol]

143. Quinateproton symport transport (QUINtpp)
   H+ [periplasm] + Quinate [periplasm] → H+ [cytosol] + Quinate [cytosol]
   Genes: k141_41_60

144. R 3 Hydroxy acid transport diffusion C142   periplasm (RHA142tpp)
   3 hydroxy 5Z 8Z tetradecedienic acid [periplasm] ⇌ 3 hydroxy 5Z 8Z tetradecedienic acid [cytosol]

145. D-ribose transport via ABC system (periplasm) (RIBabcpp), EC 3.6.3.17
   ATP [cytosol] + H2O [cytosol] + D-Ribose [periplasm] → ADP [cytosol] + H+ [cytosol] + Phosphate [cytosol] + D-Ribose [cytosol]
   Genes: k141_72_171 or (k141_2_66 and k141_72_171) or (k141_2_63 and k141_2_64 and k141_2_65) or (k141_2_63 and k141_2_65 and k141_2_66) or (k141_2_63 and k141_2_65 and k141_72_171) or (k141_2_65 and k141_64_60 and k141_73_7) or (k141_2_63 and k141_2_64 and k141_2_65 and k141_2_66)

146. Salmochelin S4 transport via ABC system periplasm (SALCHS4abcpp)
   ATP [cytosol] + H2O [cytosol] + Salmochelin-S4 [cytosol] → ADP [cytosol] + H+ [cytosol] + Phosphate [cytosol] + Salmochelin-S4 [periplasm]
   Genes: k141_64_42

147. Shikimate transport in via proton symport (periplasm) (SKMt2pp)
   H+ [periplasm] + Shikimate [periplasm] → H+ [cytosol] + Shikimate [cytosol]
   Genes: k141_41_60

148. Sulfite transport via ABC system (periplasm) (SO3abcpp)
   ATP [cytosol] + H2O [cytosol] + Sulfite [periplasm] → ADP [cytosol] + H+ [cytosol] + Phosphate [cytosol] + Sulfite [cytosol]
   Genes: k141_65_9

149. Sucrose transport via PEP:Pyr  (periplasm) (SUCptspp)
   Phosphoenolpyruvate [cytosol] + Sucrose [periplasm] → Pyruvate [cytosol] + Sucrose 6-phosphate [cytosol]
   Genes: k141_19_70 or k141_72_110

150. Trinitrotoluene transport via diffusion  periplasm to cytosol  irreversible (TNTtpp)
   2 4 6 Trinitrotoluene [periplasm] → 2 4 6 Trinitrotoluene [cytosol]

151. Trehalose transport via PEP:Pyr PTS (periplasm) (TREptspp), EC 2.7.1.69
   Phosphoenolpyruvate [cytosol] + Trehalose [periplasm] → Pyruvate [cytosol] + Alpha,alpha'-Trehalose 6-phosphate [cytosol]
   Genes: k141_19_70

152. L-tryptophan reversible transport via proton symport (periplasm) (TRPt2rpp)
   H+ [periplasm] + L-Tryptophan [periplasm] → H+ [cytosol] + L-Tryptophan [cytosol]
   Genes: k141_64_18

153. L-tyrosine reversible transport via proton symport (periplasm) (TYRt2rpp)
   H+ [periplasm] + L-Tyrosine [periplasm] → H+ [cytosol] + L-Tyrosine [cytosol]
   Genes: k141_64_18

154. UHBZ1t LPAREN pp RPAREN (UHBZ1t_pp)
   4-Hydroxybenzoate [periplasm] + H+ [periplasm] → 4-Hydroxybenzoate [cytosol] + H+ [cytosol]
   Genes: k141_48_123

155. Uric acid transporter (URATEtpp)
   H+ [periplasm] + Urate [periplasm] → H+ [cytosol] + Urate [cytosol]
   Genes: k141_45_46

156. Uracil transport in via proton symport (periplasm) (URAt2pp)
   H+ [periplasm] + Uracil [periplasm] → H+ [cytosol] + Uracil [cytosol]
   Genes: k141_45_25 or k141_45_46

157. Urea transport via facilitate diffusion (periplasm) (UREAtpp)
   Urea [periplasm] ⇌ Urea [cytosol]
   Genes: k141_19_69

158. Xanthine transport in via proton symport (periplasm) (XANt2pp)
   H+ [periplasm] + Xanthine [periplasm] → H+ [cytosol] + Xanthine [cytosol]
   Genes: k141_45_25 or k141_45_46

159. D-xylose transport via ABC system (periplasm) (XYLabcpp)
   ATP [cytosol] + H2O [cytosol] + D-Xylose [periplasm] → ADP [cytosol] + H+ [cytosol] + Phosphate [cytosol] + D-Xylose [cytosol]
   Genes: (k141_72_171 and k141_72_172) or (k141_72_170 and k141_72_171 and k141_72_172)

160. D-xylose transport in via proton symport (periplasm) (XYLt2pp)
   H+ [periplasm] + D-Xylose [periplasm] → H+ [cytosol] + D-Xylose [cytosol]
   Genes: k141_72_109

161. Autoinducer-2 ABC transporter (AI2abcpp)
   ATP [cytosol] + H2O [cytosol] + (2R,4S)-2-methyl-2,3,3,4-tetrahydroxytetrahydrofuran [periplasm] → ADP [cytosol] + H+ [cytosol] + (2R,4S)-2-methyl-2,3,3,4-tetrahydroxytetrahydrofuran [cytosol] + Phosphate [cytosol]
   Genes: k141_15_2 and k141_2_66

162. Quorum signal AI-2 exporter (AI2tpp)
   (2R,4S)-2-methyl-2,3,3,4-tetrahydroxytetrahydrofuran [cytosol] → (2R,4S)-2-methyl-2,3,3,4-tetrahydroxytetrahydrofuran [periplasm]

163. L-alanine transport via ABC system (periplasm) (ALAabcpp)
   L-Alanine [periplasm] + ATP [cytosol] + H2O [cytosol] → ADP [cytosol] + L-Alanine [cytosol] + H+ [cytosol] + Phosphate [cytosol]
   Genes: k141_72_199 and k141_72_200 and k141_72_201 and k141_72_202

164. L-alanine export via facilited diffusion (ALAtpp)
   L-Alanine [cytosol] → L-Alanine [periplasm]

165. L-alanine transport in via proton symport (periplasm) (ALAt2pp)
   L-Alanine [periplasm] + H+ [periplasm] → L-Alanine [cytosol] + H+ [cytosol]
   Genes: k141_64_22

166. Arsenate reversible transport via symport (periplasm) (ASO4rt2rpp)
   Arsenate [periplasm] + H+ [periplasm] → Arsenate [cytosol] + H+ [cytosol]
   Genes: k141_45_31

167. Arsenate transporter via sodium antiport (periplasm) (ASO4t4pp)
   Arsenate [cytosol] + Sodium [periplasm] → Arsenate [periplasm] + Sodium [cytosol]
   Genes: k141_69_52

168. Choline transport via ABC system (periplasm) (CHLabcpp)
   ATP [cytosol] + Choline [periplasm] + H2O [cytosol] → ADP [cytosol] + Choline [cytosol] + H+ [cytosol] + Phosphate [cytosol]
   Genes: k141_15_6

169. Choline transport via proton antiport (periplasm) (CHLt3pp)
   Choline [cytosol] + H+ [periplasm] → Choline [periplasm] + H+ [cytosol]

170. D-carnitine transport via ABC system (periplasm) (CRNDabcpp)
   ATP [cytosol] + D-Carnitine [periplasm] + H2O [cytosol] → ADP [cytosol] + D-Carnitine [cytosol] + H+ [cytosol] + Phosphate [cytosol]
   Genes: k141_64_8

171. L-carnitine/D-carnitine antiporter (periplasm) (CRNt8pp)
   D-Carnitine [cytosol] + L-Carnitine [periplasm] → D-Carnitine [periplasm] + L-Carnitine [cytosol]

172. D-carnitine outward transport (H+ antiport) (CRNDt2rpp)
   D-Carnitine [periplasm] + H+ [periplasm] → D-Carnitine [cytosol] + H+ [cytosol]
   Genes: k141_2_44

173. Chromate transport via ABC system (periplasm) (CRO4abcpp)
   ATP [cytosol] + Chromate [periplasm] + H2O [cytosol] → ADP [cytosol] + Chromate [cytosol] + H+ [cytosol] + Phosphate [cytosol]
   Genes: k141_65_9

174. Chromate transport out via proton antiport (cytoplasm to periplasm) (CRO4t3pp)
   Chromate [cytosol] + H+ [periplasm] → Chromate [periplasm] + H+ [cytosol]

175. L-cysteine export via ABC system (cytoplasm to periplasm) (CYSabc2pp), EC 3.6.3.21
   ATP [cytosol] + L-Cysteine [cytosol] + H2O [cytosol] → ADP [cytosol] + L-Cysteine [periplasm] + H+ [cytosol] + Phosphate [cytosol]
   Genes: k141_73_13 or (k141_64_43 and k141_73_13) or (k141_66_55 and k141_73_13)

176. L-cysteine uptake via ABC system (periplasm) (CYSabcpp), EC 3.6.3.21
   ATP [cytosol] + L-Cysteine [periplasm] + H2O [cytosol] → ADP [cytosol] + L-Cysteine [cytosol] + H+ [cytosol] + Phosphate [cytosol]
   Genes: (k141_25_33 and k141_2_107 and k141_2_108) or (k141_2_105 and k141_2_107 and k141_2_108)

177. D-arabinose transport via ABC system (periplasm) (DARBabcpp)
   D Arabinose [periplasm] + ATP [cytosol] + H2O [cytosol] → ADP [cytosol] + D Arabinose [cytosol] + H+ [cytosol] + Phosphate [cytosol]
   Genes: k141_72_168 or k141_72_171

178. D-arabinose transport via proton antiport (periplasm) (DARBt3ipp)
   D Arabinose [cytosol] + H+ [periplasm] → D Arabinose [periplasm] + H+ [cytosol]

179. D-arabinose transport via proton symport (periplasm) (DARBt2rpp)
   D Arabinose [periplasm] + H+ [periplasm] → D Arabinose [cytosol] + H+ [cytosol]
   Genes: k141_72_109

180. Glycine betaine transport via ABC system (periplasm) (GLYBabcpp)
   ATP [cytosol] + Glycine betaine [periplasm] + H2O [cytosol] → ADP [cytosol] + Glycine betaine [cytosol] + H+ [cytosol] + Phosphate [cytosol]
   Genes: k141_15_6

181. Glycine betaine transport via proton antiport (periplasm) (GLYBt3pp)
   Glycine betaine [cytosol] + H+ [periplasm] → Glycine betaine [periplasm] + H+ [cytosol]

182. Glycine betaine transport via proton symport (periplasm) (GLYBt2pp)
   Glycine betaine [periplasm] + H+ [periplasm] → Glycine betaine [cytosol] + H+ [cytosol]
   Genes: k141_2_44

183. Glycine transport in via proton symport (periplasm) (GLYt2pp)
   Glycine [periplasm] + H+ [periplasm] → Glycine [cytosol] + H+ [cytosol]
   Genes: k141_64_22

184. Glycine transport via facillitated diffusion (GLYtpp)
   Glycine [cytosol] ⇌ Glycine [periplasm]
   Genes: k141_19_69

185. Glutathione export via ABC system (cytoplasm to periplasm) (GTHRDabc2pp)
   ATP [cytosol] + Reduced glutathione [cytosol] + H2O [cytosol] → ADP [cytosol] + Reduced glutathione [periplasm] + H+ [cytosol] + Phosphate [cytosol]
   Genes: k141_64_43 or k141_73_13 or (k141_64_43 and k141_73_13) or (k141_66_55 and k141_73_13)

186. Reduced glutathione via ABC system (periplasm) (GTHRDabcpp)
   ATP [cytosol] + Reduced glutathione [periplasm] + H2O [cytosol] → ADP [cytosol] + Reduced glutathione [cytosol] + H+ [cytosol] + Phosphate [cytosol]
   Genes: (k141_48_114 and k141_48_115 and k141_48_153) or (k141_48_114 and k141_48_115 and k141_48_116 and k141_48_153)

187. H+/K+ gastric/non-gastric P-ATPase and ABC ATPase (periplasm) (HKtpp), EC 3.6.3.10, 3.6.3.12
   ATP [cytosol] + H2O [cytosol] + Potassium [periplasm] → ADP [cytosol] + H+ [periplasm] + Potassium [cytosol] + Phosphate [cytosol]
   Genes: k141_36_10 and k141_36_8 and k141_36_9

188. Ammonium transport out via K+ antiport (periplasm) (NH4t4pp)
   Potassium [cytosol] + Ammonium [periplasm] → Potassium [periplasm] + Ammonium [cytosol]
   Genes: k141_19_94

189. L-homoserineserine efflux via proton symport (HOMt2pp)
   H+ [periplasm] + L-Homoserine [cytosol] → H+ [cytosol] + L-Homoserine [periplasm]
   Genes: k141_72_42

190. L homoserine via proton symport (HOMtpp)
   H+ [periplasm] + L-Homoserine [periplasm] → H+ [cytosol] + L-Homoserine [cytosol]

191. L-isoleucine transport via ABC system (periplasm) (ILEabcpp)
   ATP [cytosol] + H2O [cytosol] + L-Isoleucine [periplasm] → ADP [cytosol] + H+ [cytosol] + L-Isoleucine [cytosol] + Phosphate [cytosol]
   Genes: (k141_2_106 and k141_2_51 and k141_2_53) or (k141_72_199 and k141_72_200 and k141_72_201 and k141_72_202)

192. L-isoleucine transport out via proton antiport (periplasm) (ILEt3pp)
   H+ [periplasm] + L-Isoleucine [cytosol] → H+ [cytosol] + L-Isoleucine [periplasm]
   Genes: k141_72_38

193. L-isoleucine reversible transport via proton symport (periplasm) (ILEt2rpp)
   H+ [periplasm] + L-Isoleucine [periplasm] → H+ [cytosol] + L-Isoleucine [cytosol]
   Genes: k141_59_48

194. Lactose transport via proton aniport (periplasm) (LCTSt3ipp)
   H+ [periplasm] + Lactose [cytosol] → H+ [cytosol] + Lactose [periplasm]

195. Lactose transport via proton symport (periplasm) (LCTStpp)
   H+ [periplasm] + Lactose [periplasm] → H+ [cytosol] + Lactose [cytosol]
   Genes: k141_2_137

196. L-leucine transport via ABC system (periplasm) (LEUabcpp)
   ATP [cytosol] + H2O [cytosol] + L-Leucine [periplasm] → ADP [cytosol] + H+ [cytosol] + L-Leucine [cytosol] + Phosphate [cytosol]
   Genes: (k141_2_106 and k141_2_51 and k141_2_53) or (k141_72_199 and k141_72_200 and k141_72_201 and k141_72_202)

197. L-leucine transport out via proton antiport (periplasm) (LEUt3pp)
   H+ [periplasm] + L-Leucine [cytosol] → H+ [cytosol] + L-Leucine [periplasm]
   Genes: k141_72_38

198. L-leucine reversible transport via proton symport (periplasm) (LEUt2rpp)
   H+ [periplasm] + L-Leucine [periplasm] → H+ [cytosol] + L-Leucine [cytosol]
   Genes: k141_59_48

199. L-methionine transport via ABC system (periplasm) (METabcpp)
   ATP [cytosol] + H2O [cytosol] + L-Methionine [periplasm] → ADP [cytosol] + H+ [cytosol] + L-Methionine [cytosol] + Phosphate [cytosol]
   Genes: (k141_0_16 and k141_0_17) or (k141_0_17 and k141_0_18) or (k141_2_106 and k141_2_51 and k141_2_53)

200. L-methionine tranport out via proton antiport (periplasm) (METt3pp)
   H+ [periplasm] + L-Methionine [cytosol] → H+ [cytosol] + L-Methionine [periplasm]
   Genes: k141_72_38

201. Manganese transport in via permease (no H+) (MN2tipp)
   Manganese [cytosol] → Manganese [periplasm]
   Genes: k141_19_48

202. Manganese (Mn+2) transport in via proton symport (periplasm) (MNt2pp)
   H+ [periplasm] + Manganese [periplasm] → H+ [cytosol] + Manganese [cytosol]
   Genes: k141_38_80 or k141_73_2

203. Spermidine transport via ABC system (periplasm) (SPMDabcpp), EC 3.6.3.31
   ATP [cytosol] + H2O [cytosol] + Spermidine [periplasm] → ADP [cytosol] + H+ [cytosol] + Phosphate [cytosol] + Spermidine [cytosol]
   Genes: k141_3_29 or k141_65_9 or (k141_64_53 and k141_65_9)

204. Spermidine transport out via proton antiport (periplasm) (SPMDt3pp)
   H+ [periplasm] + Spermidine [cytosol] → H+ [cytosol] + Spermidine [periplasm]

205. L-threonine transport via ABC system (periplasm) (THRabcpp)
   ATP [cytosol] + H2O [cytosol] + L-Threonine [periplasm] → ADP [cytosol] + H+ [cytosol] + Phosphate [cytosol] + L-Threonine [cytosol]
   Genes: k141_72_199 and k141_72_200 and k141_72_201 and k141_72_202

206. L-threonine efflux transport via proton antiport (periplasm) (THRt2pp)
   H+ [periplasm] + L-Threonine [cytosol] → H+ [cytosol] + L-Threonine [periplasm]
   Genes: k141_72_42

207. L-valine transport via ABC system (periplasm) (VALabcpp)
   ATP [cytosol] + H2O [cytosol] + L-Valine [periplasm] → ADP [cytosol] + H+ [cytosol] + Phosphate [cytosol] + L-Valine [cytosol]
   Genes: (k141_2_106 and k141_2_51 and k141_2_53) or (k141_72_199 and k141_72_200 and k141_72_201 and k141_72_202)

208. L-valine transport out via proton antiport (periplasm) (VALt3pp)
   H+ [periplasm] + L-Valine [cytosol] → H+ [cytosol] + L-Valine [periplasm]
   Genes: k141_72_38

209. L-valine reversible transport via proton symport (periplasm) (VALt2rpp)
   H+ [periplasm] + L-Valine [periplasm] → H+ [cytosol] + L-Valine [cytosol]
   Genes: k141_59_48